# O-Antigen nucleotide sugar biosynthesis - Bacillus sp. Man122
KEGG pathway bacm00541
Organism: Bacillus sp. Man122 (Prokaryotes > Bacteria > Bacilli > Bacillus)
Projected from a reference pathway through KEGG orthologs, so not all of it need apply to this organism.
Only part of this genome's gene assignments is listed here.
Class: Metabolism > Glycan biosynthesis and metabolism

Reactions
  dTDP-glucose => dTDP-4-oxo-6-deoxy-D-glucose. dTDP-glucose <=> dTDP-4-oxo-6-deoxy-D-glucose + H2O (R06513, EC 4.2.1.46). Catalysed by dTDP-glucose 4,6-dehydratase: rfbB (MAK48_19535).
  N-Acetyl-alpha-D-glucosamine 1-phosphate => UDP-N-acetyl-alpha-D-glucosamine. UTP + N-Acetyl-alpha-D-glucosamine 1-phosphate <=> Diphosphate + UDP-N-acetyl-alpha-D-glucosamine (R00416, EC 2.7.7.23). Catalysed by bifunctional UDP-N-acetylglucosamine pyrophosphorylase / glucosamine-1-phosphate N-acetyltransferase: glmU (MAK48_00310).
